Cardiolipin Biosynthesis CL(20:5(5Z,8Z,11Z,14Z,17Z)/18:0/18:1(9Z)/20:2(11Z,14Z)) (SMP0695029)

Organism: Rattus norvegicus
Category: Metabolite Pathway / Metabolic
Propagated by homology from SMP0238752

Summary:
Cardiolipin (CL) is an important component of the inner mitochondrial membrane where it constitutes about 20% of the total lipid composition. It is essential for the optimal function of numerous enzymes that are involved in mitochondrial energy metabolism (Wikipedia). Cardiolipin biosynthesis occurs mainly in the mitochondria, but there also exists an alternative synthesis route for CDP-diacylglycerol that takes place in the endoplasmic reticulum. This second route may supplement this pathway. All membrane-localized enzymes are coloured dark green in the image. First, dihydroxyacetone phosphate (or glycerone phosphate) from glycolysis is used by the cytosolic enzyme glycerol-3-phosphate dehydrogenase [NAD(+)] to synthesize sn-glycerol 3-phosphate. Second, the mitochondrial outer membrane enzyme glycerol-3-phosphate acyltransferase esterifies an acyl-group to the sn-1 position of sn-glycerol 3-phosphate to form 1-acyl-sn-glycerol 3-phosphate (lysophosphatidic acid or LPA). Third, the enzyme 1-acyl-sn-glycerol-3-phosphate acyltransferase converts LPA into phosphatidic acid (PA or 1,2-diacyl-sn-glycerol 3-phosphate) by esterifying an acyl-group to the sn-2 position of the glycerol backbone. PA is then transferred to the inner mitochondrial membrane to continue cardiolipin synthesis. Fourth, magnesium-dependent phosphatidate cytidylyltransferase catalyzes the conversion of PA into CDP-diacylglycerol. Fifth, CDP-diacylglycerol--glycerol-3-phosphate 3-phosphatidyltransferase synthesizes phosphatidylglycerophosphate (PGP). Sixth, phosphatidylglycerophosphatase and protein-tyrosine phosphatase dephosphorylates PGP to form phosphatidylglycerol (PG). Last, cardiolipin synthase catalyzes the synthesis of cardiolipin by transferring a phosphatidyl group from a second CDP-diacylglycerol to PG. It requires a divalent metal cation cofactor.

References:
PMID 15057822, PMID 22673903, PMID 15489334, PMID 15632090